bin50.mdl (vicru93/Community-scale-metabolic-modelling-in-AD): Starch and sucrose metabolism
Organism: an organism or community that the file does not name
5 reactions and 6 genes.
The model file names no subsystems; reactions are grouped by the subsystem or pathway that their identifiers have in BiGG, VMH, KEGG or MetaCyc, so a group may be only a fragment of its pathway.

1. ATP:alpha-D-glucose-1-phosphate adenylyltransferase (rxn00695_c0), EC 2.7.7.27
   ATP + Glucose-1-phosphate => PPi + ADPglucose  (cytosol)
   Genes: bin50.fa_assembly.RAST.CDS.1446_mRNA and bin50.fa_assembly.RAST.CDS.1446

2. Trehalose-6-phosphate phosphohydrolase (rxn02004_c0), EC 3.1.3.12
   H2O + Trehalose 6-phosphate => Phosphate + TRHL  (cytosol)
   Genes: bin50.fa_assembly.RAST.CDS.1377 and bin50.fa_assembly.RAST.CDS.1377_mRNA

3. Amylomaltase (maltotriose) (rxn08126_c0), EC 4.2.1.131, 2.4.1.25, 2.4.1.8, 3.2.1.20
   Maltose + Amylotriose <=> D-Glucose + Maltotetraose  (cytosol)
   Genes: bin50.fa_assembly.RAST.CDS.1035 and bin50.fa_assembly.RAST.CDS.1035_mRNA

4. Amylomaltase (maltotetraose) (rxn08127_c0), EC 4.2.1.131, 2.4.1.25, 2.4.1.8, 3.2.1.20
   Maltose + Maltotetraose <=> D-Glucose + Maltopentaose  (cytosol)
   Genes: bin50.fa_assembly.RAST.CDS.1035 and bin50.fa_assembly.RAST.CDS.1035_mRNA

5. Amylomaltase (maltopentaose) (rxn08128_c0), EC 4.2.1.131, 2.4.1.25, 2.4.1.8, 3.2.1.20
   Maltose + Maltopentaose <=> D-Glucose + Maltohexaose  (cytosol)
   Genes: bin50.fa_assembly.RAST.CDS.1035 and bin50.fa_assembly.RAST.CDS.1035_mRNA